Arginine and Proline Metabolism in an organism or community that the file does not name
Subsystem of iEKO11_1354 (pascalaldo/bigg_models_data), a genome-scale metabolic model of an organism or community that the file does not name. It holds 41 reactions and 40 genes.

- H2O + N2-Acetyl-L-ornithine -> Acetate + Ornithine in the cytosol. acetylornithine deacetylase (EC 3.5.1.14, 3.5.1.16), encoded by EKO11_4355.
- Carbamoyl phosphate + Ornithine <-> H+ + L-Citrulline + Phosphate in the cytosol. ornithine carbamoyltransferase (EC 2.1.3.3), encoded by EKO11_4059.
- L-Citrulline + ATP + L-Aspartate -> H+ + Diphosphate + N(omega)-(L-Arginino)succinate + AMP in the cytosol. argininosuccinate synthase (EC 6.3.4.5), encoded by EKO11_0545.
- N(omega)-(L-Arginino)succinate <-> Fumarate + L-Arginine in the cytosol. argininosuccinate lyase (EC 4.3.2.1), encoded by EKO11_4352.
- H+ + L-Arginine -> CO2 + Agmatine in the cytosol. arginine decarboxylase (EC 4.1.1.19), encoded by EKO11_4202.
- H2O + Agmatine -> Putrescine + Urea in the cytosol. agmatinase (EC 3.5.3.11), encoded by EKO11_0790.
- 2-Oxoglutarate + Putrescine -> 4-Aminobutanal + L-Glutamate in the cytosol. Putrescine Transaminase (EC 2.6.1.29, 2.6.1.82), encoded by EKO11_0646.
- 4-Aminobutanal + H2O + NAD+ -> 2 H+ + NADH + 4-Aminobutanoate in the cytosol. Aminobutyraldehyde dehydrogenase (EC 1.2.1.-, 1.2.1.19, 1.2.1.3), encoded by EKO11_2375.
- 4-Aminobutanoate + 2-Oxoglutarate -> L-Glutamate + Succinic semialdehyde in the cytosol. 4-aminobutyrate transaminase (EC 2.6.1.19), encoded by EKO11_1109 or EKO11_2548.
- L-Glutamate + Acetyl-CoA -> H+ + N-Acetyl-L-glutamate + CoA in the cytosol. N-acetylglutamate synthase (EC 2.3.1.1), encoded by EKO11_0923.
- ATP + N-Acetyl-L-glutamate -> ADP + N-Acetyl-L-glutamyl 5-phosphate in the cytosol. acetylglutamate kinase (EC 2.7.2.8), encoded by EKO11_4353.
- N-Acetyl-L-glutamate 5-semialdehyde + Phosphate + NADP+ <-> H+ + N-Acetyl-L-glutamyl 5-phosphate + NADPH in the cytosol. N-acetyl-g-glutamyl-phosphate reductase (EC 1.2.1.38), encoded by EKO11_4354.
- N2-Acetyl-L-ornithine + 2-Oxoglutarate <-> L-Glutamate + N-Acetyl-L-glutamate 5-semialdehyde in the cytosol. acetylornithine transaminase (EC 2.6.1.11), encoded by EKO11_2027 or EKO11_0385.
- H2O + N-Acetyl-L-glutamate 5-semialdehyde -> Acetate + L-Glutamate 5-semialdehyde in the cytosol. N-acetylornithine deacetylase, encoded by EKO11_4355.
- L-Glutamate 5-semialdehyde -> H2O + H+ + 1-Pyrroline-5-carboxylate in the cytosol. L-glutamate 5-semialdehyde dehydratase (spontaneous), spontaneous (no gene).
- 2 H2O + 1-Pyrroline-5-carboxylate + NAD+ -> H+ + NADH + L-Glutamate in the cytosol. 1-pyrroline-5-carboxylate dehydrogenase (EC 1.2.1.88, 1.5.1.12), encoded by EKO11_2816.
- L-Glutamate + ATP -> ADP + L-Glutamate 5-phosphate in the cytosol. glutamate 5-kinase (EC 2.7.2.11), encoded by EKO11_3565.
- H+ + L-Glutamate 5-phosphate + NADPH -> L-Glutamate 5-semialdehyde + Phosphate + NADP+ in the cytosol. glutamate-5-semialdehyde dehydrogenase (EC 1.2.1.41), encoded by EKO11_3564.
- 2-keto-4-methylthiobutyrate + L-Glutamate -> L-Methionine + 2-Oxoglutarate in the cytosol. 2 keto 4 methylthiobutyrate transamination (EC 2.6.1.5, 2.6.1.57), encoded by EKO11_4267.
- 2-Oxoglutarate + N2-Succinyl-L-ornithine -> N2-Succinyl-L-glutamate 5-semialdehyde + L-Glutamate in the cytosol. Succinylornithine transaminase (EC 2.6.1.81), encoded by EKO11_2027.
- H2O + N2-Succinyl-L-glutamate 5-semialdehyde + NAD+ -> 2 H+ + NADH + N2-Succinyl-L-glutamate in the cytosol. Succinylglutamic semialdehyde dehydrogenase (EC 1.2.1.71), encoded by EKO11_2029.
- N2-Succinyl-L-glutamate + H2O -> L-Glutamate + Succinate in the cytosol. Succinylglutamate desuccinylase (EC 3.5.1.96), encoded by EKO11_2031.
- 2 H+ + NADPH + 1-Pyrroline-5-carboxylate -> L-Proline + NADP+ in the cytosol. pyrroline-5-carboxylate reductase (EC 1.5.1.2), encoded by EKO11_3462.
- FAD + L-Proline -> H+ + FADH2 + 1-Pyrroline-5-carboxylate in the cytosol. Proline dehydrogenase (EC 1.5.-.-, 1.5.99.8), encoded by EKO11_2816.
- H+ + NADH + Succinic semialdehyde <-> gamma-hydroxybutyrate + NAD+ in the cytosol. gamma-hydroxybutyrate dehydrogenase (NADH) (EC 1.1.1.61), encoded by EKO11_4480.
- H2O + Succinic semialdehyde + NAD+ -> 2 H+ + NADH + Succinate in the cytosol. succinate-semialdehyde dehydrogenase (NAD) (EC 1.2.1.16, 1.2.1.24), encoded by EKO11_2291.
- H2O + NADP+ + Succinic semialdehyde -> 2 H+ + Succinate + NADPH in the cytosol. succinate-semialdehyde dehydrogenase (NADP) (EC 1.2.1.16, 1.2.1.79), encoded by EKO11_1110 or EKO11_2291.
- Putrescine + S-Adenosylmethioninamine -> H+ + Spermidine + 5-Methylthioadenosine in the cytosol. spermidine synthase (EC 2.5.1.16), encoded by EKO11_3795.
- H2O + 5-Methylthioadenosine -> Adenine + 5-Methylthio-D-ribose in the cytosol. methylthioadenosine nucleosidase (EC 3.2.2.16, 3.2.2.9), encoded by EKO11_3757.
- Spermidine + ATP + Reduced glutathione -> H+ + ADP + Glutathionylspermidine + Phosphate in the cytosol. Glutathionylspermidine synthetase (EC 6.3.1.8, 6.3.1.9), encoded by EKO11_0725.
- H2O + Glutathionylspermidine -> Spermidine + Reduced glutathione in the cytosol. Glutathionylspermidine amidase (EC 3.5.1.-, 3.5.1.78), encoded by EKO11_0725.
- Spermidine + Acetyl-CoA -> N1-Acetylspermidine + H+ + CoA in the cytosol. Spermidine acetyltransferase (EC 2.3.1.57), encoded by EKO11_2194.
- Spermidine + Acetyl-CoA -> H+ + N8-Acetylspermidine + CoA in the cytosol. Spermidine acetyltransferase (N8) (EC 2.3.1.57, 2.6.1.29), encoded by EKO11_2194.
- L-Arginine + Succinyl-CoA -> H+ + N2-Succinyl-L-arginine + CoA in the cytosol. Arginine succinyltransferase (EC 2.3.1.109), encoded by EKO11_2028.
- 2 H+ + N2-Succinyl-L-arginine + 2 H2O -> CO2 + 2 Ammonium + N2-Succinyl-L-ornithine in the cytosol. Succinylarginine dihydrolase (EC 3.5.3.23), encoded by EKO11_2030.
- H+ + Ornithine -> CO2 + Putrescine in the cytosol. Ornithine Decarboxylase (EC 4.1.1.17), encoded by EKO11_0763.
- H+ + S-Adenosyl-L-methionine -> CO2 + S-Adenosylmethioninamine in the cytosol. adenosylmethionine decarboxylase (EC 4.1.1.50), encoded by EKO11_3796.
- 1,5-Diaminopentane + S-Adenosylmethioninamine -> H+ + 5-Methylthioadenosine + N-3-aminopropyl-1,5-diaminopentane in the cytosol. aminopropylcadaverine synthase (EC 2.5.1, 2.5.1.16), encoded by EKO11_3795.
- H2O + L-Prolinylglycine -> Glycine + L-Proline in the cytosol. aminopeptidase (pro-gly), encoded by EKO11_4053 or EKO11_3570 or EKO11_1210 or EKO11_2898.
- H+ + L-Arginine -> Agmatine + CO2 in the periplasm. arginine decarboxylase (EC 4.1.1.19), encoded by EKO11_0788.
- Bicarbonate + H2O + 2 ATP + L-Glutamine -> 2 H+ + Carbamoyl phosphate + L-Glutamate + Phosphate + 2 ADP in the cytosol. carbamoyl-phosphate synthase (glutamine-hydrolysing) (EC 6.3.5.5), encoded by EKO11_3881 and EKO11_3880.